AGORA 1.03 Rhodococcus rhodochrous ATCC 21198: Pyrimidine synthesis
Organism: Rhodococcus rhodochrous ATCC 21198
14 reactions and 16 genes.

1. Carbamoyl-Phosphate Synthase (Glutamine-Hydrolysing), EC 6.3.5.5
   2 ATP + L-glutamine + H2O + Bicarbonate => 2 ADP + Carbamoyl phosphate + L-glutamate(1-) + 2 H+ + phosphate  (cytosol)
   Genes: g.214743.CDS.5292

2. aspartate carbamoyltransferase, EC 2.1.3.2
   L-aspartate(1-) + Carbamoyl phosphate => N-Carbamoyl-L-aspartate + H+ + phosphate  (cytosol)
   Genes: g.214743.CDS.4183

3. Dihydroorotase, EC 3.5.2.3
   (S)-dihydroorotate + H2O <=> N-Carbamoyl-L-aspartate + H+  (cytosol)
   Genes: g.214743.CDS.4308 or g.214743.CDS.6052

4. CTP Synthase (Glutamine), EC 6.3.4.2
   ATP + L-glutamine + H2O + UTP => ADP + CTP + L-glutamate(1-) + 2 H+ + phosphate  (cytosol)
   Genes: g.214743.CDS.5292 or g.214743.CDS.3806

5. dihydoorotic acid dehydrogenase (quinone8)
   (S)-dihydroorotate + Ubiquinone-8 => Orotate + Ubiquinol-8  (cytosol)
   Genes: g.214743.CDS.1988

6. Orotidine-5-phosphate pyrophosphate phosphoribosyltransferase
   Orotate + 5-Phospho-alpha-D-ribose 1-diphosphate => Orotidine 5-phosphate + Diphosphate  (cytosol)
   Genes: g.214743.CDS.813 or g.214743.CDS.4271

7. Orotidine-5-Phosphate Decarboxylase, EC 4.1.1.23
   H+ + Orotidine 5-phosphate => CO2 + UMP  (cytosol)
   Genes: g.214743.CDS.4568

8. dihydroorotic acid (menaquinone-8)
   (S)-dihydroorotate + Menaquinone 8 => Menaquinol 8 + Orotate  (cytosol)
   Genes: g.214743.CDS.1988

9. thymidine kinase GTPThymidine
   GTP + Thymidine => dTMP + GDP + H+  (cytosol)

10. Uridine Kinase (ATP:Uridine), EC 2.7.1.213, 2.7.1.48
   ATP + Uridine => ADP + H+ + UMP  (cytosol)
   Genes: g.214743.CDS.416

11. uridine kinase (GTP:Uridine), EC 2.7.1.48
   GTP + Uridine => GDP + H+ + UMP  (cytosol)
   Genes: g.214743.CDS.416

12. Urik3, EC 2.7.1.48
   ITP(3-) + Uridine => H+ + IDP(3-) + UMP  (cytosol)
   Genes: g.214743.CDS.416

13. uridine kinase (dTTP:Uridine)
   dTTP + Uridine => dTDP + H+ + UMP  (cytosol)

14. yUMP synthetase
   alpha-D-Ribose 5-phosphate + uracil <=> H2O + Pseudouridine 5-phosphate  (cytosol)
   Genes: (g.214743.CDS.4989 and g.214743.CDS.1096) or unknown genes and g.214743.CDS.5678 and (g.214743.CDS.4848 or g.214743.CDS.2862) and g.214743.CDS.5393 and unknown gene)

Genes: g.214743.CDS.4183, g.214743.CDS.5292, g.214743.CDS.3806, g.214743.CDS.1988, g.214743.CDS.4308, g.214743.CDS.6052, g.214743.CDS.4568, g.214743.CDS.813, g.214743.CDS.4271, g.214743.CDS.416, g.214743.CDS.4989, g.214743.CDS.1096, g.214743.CDS.5678, g.214743.CDS.4848, g.214743.CDS.2862, g.214743.CDS.5393